Fructose and mannose metabolism in Haemophilus influenzae PittGG
Subsystem of 374931.10 (emmamglass/PATHGENN), a genome-scale metabolic model of Haemophilus influenzae PittGG. It holds 13 reactions and 18 genes.
The model file names no subsystems; reactions are grouped by the subsystem or pathway that their identifiers have in BiGG, VMH, KEGG or MetaCyc, so a group may be only a fragment of its pathway.
The model names genes by KEGG entries, such as lalw:BTM29_03550. These are probably homologs, not this organism's own genes.

- beta-D-Mannose + Protein N-pros-phosphohistidine <-> D-mannose-6-phosphate + Protein histidine in the cytosol. Protein-N(pai)-phosphohistidine:sugar N(pai)-phosphotransferase (EC 2.7.1.69), encoded by lalw:BTM29_03550.
- D-mannose-6-phosphate <-> 6-O-phosphonato-beta-D-fructofuranose in the cytosol. D-mannose-6-phosphate aldose-ketose-isomerase (EC 5.3.1.8), encoded by hay:C3V42_07695.
- D-Mannose1-phosphate <-> D-mannose-6-phosphate in the cytosol. D-Mannose 6-phosphate 1,6-phosphomutase (EC 5.4.2.8), encoded by hiq:CGSHiGG_07190.
- D-Fructose + Protein N-pros-phosphohistidine <-> D-fructose-1-phosphate + Protein histidine in the cytosol. Protein-N(pai)-phosphohistidine:sugar N(pai)-phosphotransferase (EC 2.7.1.69), encoded by bthv:CQJ30_06945 or hiq:CGSHiGG_05455.
- D-fructose-1-phosphate <-> D-Glyceraldehyde + Glycerone-phosphate in the cytosol. D-Fructose 1-phosphate D-glyceraldehyde-3-phosphate-lyase (EC 4.1.2.13), encoded by hiq:CGSHiGG_05870.
- L-Fuculose1-phosphate <-> L-Lactaldehyde + Glycerone-phosphate in the cytosol. L-Fuculose-1-Phosphate Lactaldehyde-Lyase (EC 4.1.2.17), encoded by rpne:NCTC8284_00979 or hit:NTHI0866 or mvu:Metvu_0373.
- ATP + D-fructose-1-phosphate <-> ADP + H+ + D-fructose-1,6-bisphosphate in the cytosol. Fructose-1-Phosphate Kinase (EC 2.7.1.56), encoded by hiq:CGSHiGG_05460.
- D-Mannitol + Protein N-pros-phosphohistidine <-> 1-O-phosphonato-D-mannitol + Protein histidine in the cytosol. Protein-N(pai)-phosphohistidine:sugar N(pai)-phosphotransferase (EC 2.7.1.69), encoded by bld:BLi00506 or dat:HRM2_08670.
- L-Fucose <-> L-Fuculose in the cytosol. L-Fucose Aldose-Ketose-Isomerase (EC 5.3.1.25, 5.3.1.3), encoded by hiq:CGSHiGG_07020 or hin:HI0614.
- ATP + L-Fuculose <-> ADP + H+ + L-Fuculose1-phosphate in the cytosol. ATP:L-fuculose 1-phosphotransferase (EC 2.7.1.51), encoded by hin:HI0613.
- ALPHA-D-GLUCOSE <-> D-Fructose in the cytosol. alpha-D-Glucose aldose-ketose-isomerase (EC 5.3.1.5), encoded by hiq:CGSHiGG_09215.
- Levan + H2O <-> D-Fructose in the cytosol. beta-D-Fructan fructohydrolase (EC 3.2.1.80), encoded by marf:CJ739_2575.
- D-Allose 6-phosphate <-> Allulose 6-phosphate in the cytosol. D-Allose-6-Phosphate Aldose-Ketose-Isomerase (EC 5.3.1.-), encoded by pcay:FRD00_24375.

Genes: lalw:BTM29_03550, hiq:CGSHiGG_07020, hin:HI0614, bthv:CQJ30_06945, hiq:CGSHiGG_05455, hiq:CGSHiGG_09215, marf:CJ739_2575, hiq:CGSHiGG_05870, rpne:NCTC8284_00979, hit:NTHI0866, mvu:Metvu_0373, hiq:CGSHiGG_05460, hay:C3V42_07695, pcay:FRD00_24375, hin:HI0613, hiq:CGSHiGG_07190, bld:BLi00506, dat:HRM2_08670